AGORA2 Helicobacter pylori GAM83Bi: Purine catabolism
Organism: Helicobacter pylori GAM83Bi
11 reactions and 9 genes.
Reactions are grouped by the subsystem they have in other AGORA2 strains.

reaction | equation | compartment | EC | gene rule | PMID
5HISAH: 5-Hydroxyisourate amidohydrolase | 5-Hydroxyisourate + H2O ⇌ 5-Hydroxy-2-oxo-4-ureido-2,5-dihydro-1H-imidazole-5-carboxylate + H+ | cytoplasm | - | HMPREF1427_RS06520 or WP_001966106.1 or HMPREF1427_RS08065 | -
NTD11: 5-Nucleotidase (IMP) | H2O + IMP → Inosine + phosphate | cytoplasm | 3.1.3.5, 3.1.3.99 | WP_001965026.1 | -
PUNP5: Purine-Nucleoside Phosphorylase (Inosine) | Inosine + phosphate ⇌ Hypoxanthine + alpha-D-Ribose 1-phosphate | cytoplasm | 2.4.2.1, 2.4.2.15 | HMPREF1427_RS08840 or WP_001966305.1 or WP_025451612.1 | -
PUNP6: Purine-Nucleoside Phosphorylase (Deoxyinosine) | Deoxyinosine + phosphate ⇌ 2-Deoxy-D-ribose 1-phosphate + Hypoxanthine | cytoplasm | 2.4.2.1, 2.4.2.4 | HMPREF1427_RS08840 or WP_025451612.1 or WP_001966305.1 | -
PUNP2: Purine-Nucleoside Phosphorylase (Deoxyadenosine) | 2-deoxyadenosine + phosphate ⇌ 2-Deoxy-D-ribose 1-phosphate + Adenine | cytoplasm | 2.4.2.1 | HMPREF1427_RS08840 or WP_001966305.1 or WP_025451612.1 | -
PUNP4: Purine-Nucleoside Phosphorylase (Deoxyguanosine) | Deoxyguanosine + phosphate ⇌ 2-Deoxy-D-ribose 1-phosphate + Guanine | cytoplasm | 2.4.2.1, 2.4.2.4 | HMPREF1427_RS08840 or WP_001966305.1 or WP_025451612.1 | -
PUNP3: Purine-Nucleoside Phosphorylase (Guanosine) | Guanosine + phosphate ⇌ Guanine + alpha-D-Ribose 1-phosphate | cytoplasm | 2.4.2.1, 2.4.2.15 | HMPREF1427_RS08840 or WP_025451612.1 or WP_001966305.1 | -
PNSDOPRT: Purine nucleoside:orthophosphate ribosyltransferase | Nebularine + phosphate ⇌ Purine + alpha-D-Ribose 1-phosphate | cytoplasm | - | WP_025451612.1 or WP_001966305.1 | -
UICH: 5-Ureido-4-imidazole carboxylate hydrolase | 5-Ureido-4-imidazole carboxylate + H2O + 2 H+ ⇌ 4-Amino-5-imidazolecarboxylic acid + CO2 + Ammonium | cytoplasm | - | HMPREF1427_RS03830 | -
URDGLYAH: Ureidoglycine aminohydrolase | H2O + Ureidoglycine ⇌ Ammonium + (-)-Ureidoglycolate | cytoplasm | 3.5.3.26 | HMPREF1427_RS03830 | -
XPPTr: Xanthine phosphoribosyltransferase, reversible | Diphosphate + Xanthosine 5-phosphate ⇌ 5-Phospho-alpha-D-ribose 1-diphosphate + Xanthine | cytoplasm | 2.4.2.22, 2.4.2.8 | HMPREF1427_RS04805 | -